Transport, periplasmatic in Escherichia coli TW09098 (part 5 of 5)
Subsystem of AGORA2 Escherichia coli TW09098, a genome-scale metabolic model of Escherichia coli TW09098, version 2.01. It holds 1129 reactions.

914. SKF 104557 Carbamyl Glucuronide diffusion extracellular to periplasm
   SKF 104557 Carbamyl Glucuronide [extracellular space] <=> SKF 104557 Carbamyl Glucuronide [periplasm]

915. Glucuronate transport in via proton symport SKF 104557 Carbamyl Glucuronide, periplasmatic
   H+ [periplasm] + SKF 104557 Carbamyl Glucuronide [periplasm] => H+ [cytosol] + SKF 104557 Carbamyl Glucuronide [cytosol]

916. beta-glucuronidase reaction product export SKF 104557  (N-Despropyl Ropinirole), periplasmatic
   SKF 104557 (N-Despropyl Ropinirole) [cytosol] => SKF 104557 (N-Despropyl Ropinirole) [periplasm]

917. SKF 104557  (N-Despropyl Ropinirole) diffusion extracellular to periplasm
   SKF 104557 (N-Despropyl Ropinirole) [extracellular space] <=> SKF 104557 (N-Despropyl Ropinirole) [periplasm]

918. SKF 96990 Glucuronide diffusion extracellular to periplasm
   SKF 96990 Glucuronide [extracellular space] <=> SKF 96990 Glucuronide [periplasm]

919. Glucuronate transport in via proton symport SKF 96990 Glucuronide, periplasmatic
   H+ [periplasm] + SKF 96990 Glucuronide [periplasm] => H+ [cytosol] + SKF 96990 Glucuronide [cytosol]

920. beta-glucuronidase reaction product export SKF 96990, periplasmatic
   SKF 96990 [cytosol] => SKF 96990 [periplasm]

921. SKF 96990 diffusion extracellular to periplasm
   SKF 96990 [extracellular space] <=> SKF 96990 [periplasm]

922. SKF 89124 Glucuronide diffusion extracellular to periplasm
   SKF 89124 Glucuronide [extracellular space] <=> SKF 89124 Glucuronide [periplasm]

923. Glucuronate transport in via proton symport SKF 89124 Glucuronide, periplasmatic
   H+ [periplasm] + SKF 89124 Glucuronide [periplasm] => H+ [cytosol] + SKF 89124 Glucuronide [cytosol]

924. beta-glucuronidase reaction product export Hydroxy Ropinirole, periplasmatic
   Hydroxy Ropinirole [cytosol] => Hydroxy Ropinirole [periplasm]

925. Hydroxy Ropinirole diffusion extracellular to periplasm
   Hydroxy Ropinirole [extracellular space] <=> Hydroxy Ropinirole [periplasm]

926. rosuvastatin-glucuronide diffusion extracellular to periplasm
   rosuvastatin-glucuronide [extracellular space] <=> rosuvastatin-glucuronide [periplasm]

927. Glucuronate transport in via proton symport rosuvastatin-glucuronide, periplasmatic
   H+ [periplasm] + rosuvastatin-glucuronide [periplasm] => H+ [cytosol] + rosuvastatin-glucuronide [cytosol]

928. beta-glucuronidase reaction product export rosuvastatin, periplasmatic
   rosuvastatin [cytosol] => rosuvastatin [periplasm]

929. rosuvastatin diffusion extracellular to periplasm
   rosuvastatin [extracellular space] <=> rosuvastatin [periplasm]

930. R-6-Hydroxywarfarin Glucuronate diffusion extracellular to periplasm
   R-6-Hydroxywarfarin Glucuronate [extracellular space] <=> R-6-Hydroxywarfarin Glucuronate [periplasm]

931. Glucuronate transport in via proton symport R-6-Hydroxywarfarin Glucuronate, periplasmatic
   R-6-Hydroxywarfarin Glucuronate [periplasm] + H+ [periplasm] => R-6-Hydroxywarfarin Glucuronate [cytosol] + H+ [cytosol]

932. beta-glucuronidase reaction product export R-6-Hydroxywarfarin, periplasmatic
   R-6-Hydroxywarfarin [cytosol] => R-6-Hydroxywarfarin [periplasm]

933. R-6-Hydroxywarfarin diffusion extracellular to periplasm
   R-6-Hydroxywarfarin [extracellular space] <=> R-6-Hydroxywarfarin [periplasm]

934. R-7-Hydroxy Warfarin Glucuronate diffusion extracellular to periplasm
   R-7-Hydroxy Warfarin Glucuronate [extracellular space] <=> R-7-Hydroxy Warfarin Glucuronate [periplasm]

935. Glucuronate transport in via proton symport R-7-Hydroxy Warfarin Glucuronate, periplasmatic
   R-7-Hydroxy Warfarin Glucuronate [periplasm] + H+ [periplasm] => R-7-Hydroxy Warfarin Glucuronate [cytosol] + H+ [cytosol]

936. beta-glucuronidase reaction product export R-7-Hydroxywarfarin, periplasmatic
   R-7-Hydroxywarfarin [cytosol] => R-7-Hydroxywarfarin [periplasm]

937. R-7-Hydroxywarfarin diffusion extracellular to periplasm
   R-7-Hydroxywarfarin [extracellular space] <=> R-7-Hydroxywarfarin [periplasm]

938. R-8-Hydroxywarfarin Glucuronate diffusion extracellular to periplasm
   R-8-Hydroxywarfarin Glucuronate [extracellular space] <=> R-8-Hydroxywarfarin Glucuronate [periplasm]

939. Glucuronate transport in via proton symport R-8-Hydroxywarfarin Glucuronate, periplasmatic
   R-8-Hydroxywarfarin Glucuronate [periplasm] + H+ [periplasm] => R-8-Hydroxywarfarin Glucuronate [cytosol] + H+ [cytosol]

940. beta-glucuronidase reaction product export R-8-Hydroxywarfarin, periplasmatic
   R-8-Hydroxywarfarin [cytosol] => R-8-Hydroxywarfarin [periplasm]

941. R-8-Hydroxywarfarin diffusion extracellular to periplasm
   R-8-Hydroxywarfarin [extracellular space] <=> R-8-Hydroxywarfarin [periplasm]

942. Salicin diffusion extracellular to periplasm
   Salicin [extracellular space] <=> Salicin [periplasm]

943. salicin transport via PEP:Pyr PTS, periplasmatic
   Phosphoenolpyruvate [cytosol] + Salicin [periplasm] => Pyruvate [cytosol] + Salicin 6-phosphate [cytosol]

944. D-glucitol diffusion extracellular to periplasm
   D-glucitol [extracellular space] <=> D-glucitol [periplasm]

945. D sorbitol transport via PEPPyr PTS, periplasmatic
   Phosphoenolpyruvate [cytosol] + D-glucitol [periplasm] => Pyruvate [cytosol] + D-Sorbitol 6-phosphate [cytosol]

946. beta-glucuronidase reaction product export Sb-611855 (Intermediate Of M3), periplasmatic
   Sb-611855 (Intermediate Of M3) [cytosol] => Sb-611855 (Intermediate Of M3) [periplasm]

947. Sb-611855 (Intermediate Of M3) diffusion extracellular to periplasm
   Sb-611855 (Intermediate Of M3) [extracellular space] <=> Sb-611855 (Intermediate Of M3) [periplasm]

948. beta-glucuronidase reaction product export Sb_Y (Intermediate Of M4), periplasmatic
   Sb_Y (Intermediate Of M4) [cytosol] => Sb_Y (Intermediate Of M4) [periplasm]

949. Sb_Y (Intermediate Of M4) diffusion extracellular to periplasm
   Sb_Y (Intermediate Of M4) [extracellular space] <=> Sb_Y (Intermediate Of M4) [periplasm]

950. SCH 488128 diffusion extracellular to periplasm
   SCH 488128 [extracellular space] <=> SCH 488128 [periplasm]

951. Glucuronate transport in via proton symport SCH 488128, periplasmatic
   H+ [periplasm] + SCH 488128 [periplasm] => H+ [cytosol] + SCH 488128 [cytosol]

952. SCH 57871 Glucuronide diffusion extracellular to periplasm
   SCH 57871 Glucuronide [extracellular space] <=> SCH 57871 Glucuronide [periplasm]

953. Glucuronate transport in via proton symport SCH 57871 Glucuronide, periplasmatic
   H+ [periplasm] + SCH 57871 Glucuronide [periplasm] => H+ [cytosol] + SCH 57871 Glucuronide [cytosol]

954. beta-glucuronidase reaction product export SCH 57871, periplasmatic
   SCH 57871 [cytosol] => SCH 57871 [periplasm]

955. SCH 57871 diffusion extracellular to periplasm
   SCH 57871 [extracellular space] <=> SCH 57871 [periplasm]

956. selenite diffusion extracellular to periplasm
   selenite [extracellular space] <=> selenite [periplasm]

957. selenate diffusion extracellular to periplasm
   selenate [extracellular space] <=> selenate [periplasm]

958. D-serine diffusion extracellular to periplasm
   D-serine [extracellular space] <=> D-serine [periplasm]

959. d_Serine transport via proton symport, periplasmatic
   H+ [periplasm] + D-serine [periplasm] <=> H+ [cytosol] + D-serine [cytosol]

960. L-serine diffusion extracellular to periplasm
   L-serine [extracellular space] <=> L-serine [periplasm]

961. Major Facilitator (Mfs) Tcdb:2.A.18.8.1, periplasmatic
   H+ [periplasm] + L-serine [periplasm] => H+ [cytosol] + L-serine [cytosol]

962. Major Facilitator (Mfs) Tcdb:2.A.1.44.1, periplasmatic
   L-serine [periplasm] <=> L-serine [cytosol]

963. Nw 1689 Acyl Glucuronide diffusion extracellular to periplasm
   Nw 1689 Acyl Glucuronide [extracellular space] <=> Nw 1689 Acyl Glucuronide [periplasm]

964. Glucuronate transport in via proton symport Nw 1689 Acyl Glucuronide, periplasmatic
   H+ [periplasm] + Nw 1689 Acyl Glucuronide [periplasm] => H+ [cytosol] + Nw 1689 Acyl Glucuronide [cytosol]

965. beta-glucuronidase reaction product export Nw 1689 (N-Dealkylated Safinamide), periplasmatic
   Nw 1689 (N-Dealkylated Safinamide) [cytosol] => Nw 1689 (N-Dealkylated Safinamide) [periplasm]

966. Nw 1689 (N-Dealkylated Safinamide) diffusion extracellular to periplasm
   Nw 1689 (N-Dealkylated Safinamide) [extracellular space] <=> Nw 1689 (N-Dealkylated Safinamide) [periplasm]

967. Sulfathiazole Glucuronide diffusion extracellular to periplasm
   Sulfathiazole Glucuronide [extracellular space] <=> Sulfathiazole Glucuronide [periplasm]

968. Glucuronate transport in via proton symport Sulfathiazole Glucuronide, periplasmatic
   H+ [periplasm] + Sulfathiazole Glucuronide [periplasm] => H+ [cytosol] + Sulfathiazole Glucuronide [cytosol]

969. beta-glucuronidase reaction product export Sulfathiazole, periplasmatic
   Sulfathiazole [cytosol] => Sulfathiazole [periplasm]

970. Sulfathiazole diffusion extracellular to periplasm
   Sulfathiazole [extracellular space] <=> Sulfathiazole [periplasm]

971. Siroheme diffusion extracellular to periplasm
   Siroheme [extracellular space] <=> Siroheme [periplasm]

972. Siroheme transport via ABC system, periplasmatic
   ATP [cytosol] + H2O [cytosol] + Siroheme [periplasm] => ADP [cytosol] + H+ [cytosol] + phosphate [cytosol] + Siroheme [cytosol]

973. simvastatin-acyl-glucuronide diffusion extracellular to periplasm
   simvastatin-acyl-glucuronide [extracellular space] <=> simvastatin-acyl-glucuronide [periplasm]

974. Glucuronate transport in via proton symport simvastatin-acyl-glucuronide, periplasmatic
   H+ [periplasm] + simvastatin-acyl-glucuronide [periplasm] => H+ [cytosol] + simvastatin-acyl-glucuronide [cytosol]

975. 2-Sulfamoylacetylphenol Glucuronide diffusion extracellular to periplasm
   2-Sulfamoylacetylphenol Glucuronide [extracellular space] <=> 2-Sulfamoylacetylphenol Glucuronide [periplasm]

976. Glucuronate transport in via proton symport 2-Sulfamoylacetylphenol Glucuronide, periplasmatic
   H+ [periplasm] + 2-Sulfamoylacetylphenol Glucuronide [periplasm] => H+ [cytosol] + 2-Sulfamoylacetylphenol Glucuronide [cytosol]

977. beta-glucuronidase reaction product export 2-Sulfamoylacetylphenol, periplasmatic
   2-Sulfamoylacetylphenol [cytosol] => 2-Sulfamoylacetylphenol [periplasm]

978. 2-Sulfamoylacetylphenol diffusion extracellular to periplasm
   2-Sulfamoylacetylphenol [extracellular space] <=> 2-Sulfamoylacetylphenol [periplasm]

979. beta-glucuronidase reaction product export simvastatin dihydroxy acid form, periplasmatic
   simvastatin dihydroxy acid form [cytosol] => simvastatin dihydroxy acid form [periplasm]

980. simvastatin dihydroxy acid form diffusion extracellular to periplasm
   simvastatin dihydroxy acid form [extracellular space] <=> simvastatin dihydroxy acid form [periplasm]

981. SN38 glucuronide diffusion extracellular to periplasm
   SN38 glucuronide [extracellular space] <=> SN38 glucuronide [periplasm]

982. Glucuronate transport in via proton symport SN38 glucuronide, periplasmatic
   H+ [periplasm] + SN38 glucuronide [periplasm] => H+ [cytosol] + SN38 glucuronide [cytosol]

983. beta-glucuronidase reaction product export SN-38 (active metabolite of irinotecan), periplasmatic
   SN-38 [cytosol] => SN-38 [periplasm]

984. SN-38 diffusion extracellular to periplasm
   SN-38 [extracellular space] <=> SN-38 [periplasm]

985. sulfate diffusion extracellular to periplasm
   sulfate [extracellular space] <=> sulfate [periplasm]

986. sulfate transport in via proton symport, periplasmatic
   H+ [periplasm] + sulfate [periplasm] <=> H+ [cytosol] + sulfate [cytosol]

987. sulfate transport via ABC system, periplasmatic, EC 3.6.3.25
   ATP [cytosol] + H2O [cytosol] + sulfate [periplasm] => ADP [cytosol] + H+ [cytosol] + phosphate [cytosol] + sulfate [cytosol]

988. Spermidine diffusion extracellular to periplasm
   Spermidine [extracellular space] <=> Spermidine [periplasm]

989. spermidine transport via ABC system, periplasmatic, EC 3.6.3.31
   ATP [cytosol] + H2O [cytosol] + Spermidine [periplasm] => ADP [cytosol] + H+ [cytosol] + phosphate [cytosol] + Spermidine [cytosol]

990. Sulfinpyrazone Glucuronide diffusion extracellular to periplasm
   Sulfinpyrazone Glucuronide [extracellular space] <=> Sulfinpyrazone Glucuronide [periplasm]

991. Glucuronate transport in via proton symport Sulfinpyrazone Glucuronide, periplasmatic
   H+ [periplasm] + Sulfinpyrazone Glucuronide [periplasm] => H+ [cytosol] + Sulfinpyrazone Glucuronide [cytosol]

992. Sulfinpyrazone Sulfone Glucuronide diffusion extracellular to periplasm
   Sulfinpyrazone Sulfone Glucuronide [extracellular space] <=> Sulfinpyrazone Sulfone Glucuronide [periplasm]

993. Glucuronate transport in via proton symport Sulfinpyrazone Sulfone Glucuronide, periplasmatic
   H+ [periplasm] + Sulfinpyrazone Sulfone Glucuronide [periplasm] => H+ [cytosol] + Sulfinpyrazone Sulfone Glucuronide [cytosol]

994. beta-glucuronidase reaction product export Sulfinpyrazone Sulfone, periplasmatic
   Sulfinpyrazone Sulfone [cytosol] => Sulfinpyrazone Sulfone [periplasm]

995. Sulfinpyrazone Sulfone diffusion extracellular to periplasm
   Sulfinpyrazone Sulfone [extracellular space] <=> Sulfinpyrazone Sulfone [periplasm]

996. beta-glucuronidase reaction product export Sulfinpyrazone, periplasmatic
   Sulfinpyrazone [cytosol] => Sulfinpyrazone [periplasm]

997. Sulfinpyrazone diffusion extracellular to periplasm
   Sulfinpyrazone [extracellular space] <=> Sulfinpyrazone [periplasm]

998. Sitagliptin M3 (Ether Glucuronide Conjugate Of A Hydroxylated Derivative) diffusion extracellular to periplasm
   Sitagliptin M3 (Ether Glucuronide Conjugate Of A Hydroxylated Derivative) [extracellular space] <=> Sitagliptin M3 (Ether Glucuronide Conjugate Of A Hydroxylated Derivative) [periplasm]

999. Glucuronate transport in via proton symport Sitagliptin M3 (Ether Glucuronide Conjugate Of A Hydroxylated Derivative), periplasm... <Preview truncated at 128 characters>
   H+ [periplasm] + Sitagliptin M3 (Ether Glucuronide Conjugate Of A Hydroxylated Derivative) [periplasm] => H+ [cytosol] + Sitagliptin M3 (Ether Glucuronide Conjugate Of A Hydroxylated Derivative) [cytosol]

1000. Sitagliptin M4 (N-Carbomyl Glucuronide Conjugate) diffusion extracellular to periplasm
   Sitagliptin M4 (N-Carbomyl Glucuronide Conjugate) [extracellular space] <=> Sitagliptin M4 (N-Carbomyl Glucuronide Conjugate) [periplasm]

1001. Glucuronate transport in via proton symport Sitagliptin M4 (N-Carbomyl Glucuronide Conjugate), periplasmatic
   H+ [periplasm] + Sitagliptin M4 (N-Carbomyl Glucuronide Conjugate) [periplasm] => H+ [cytosol] + Sitagliptin M4 (N-Carbomyl Glucuronide Conjugate) [cytosol]

1002. beta-glucuronidase reaction product export Sitagliptin, periplasmatic
   Sitagliptin [cytosol] => Sitagliptin [periplasm]

1003. Sitagliptin diffusion extracellular to periplasm
   Sitagliptin [extracellular space] <=> Sitagliptin [periplasm]

1004. Sucrose diffusion extracellular to periplasm
   Sucrose [extracellular space] <=> Sucrose [periplasm]

1005. sucrose transport via PEP:Pyr PTS, periplasmatic
   Phosphoenolpyruvate [cytosol] + Sucrose [periplasm] => Pyruvate [cytosol] + Sucrose 6-phosphate [cytosol]

1006. sulfoacetate diffusion extracellular to periplasm
   sulfoacetate [extracellular space] <=> sulfoacetate [periplasm]

1007. sulfoacetate transport via ABC system, periplasmatic
   ATP [cytosol] + H2O [cytosol] + sulfoacetate [periplasm] => ADP [cytosol] + H+ [cytosol] + phosphate [cytosol] + sulfoacetate [cytosol]

1008. S-4-Hydroxywarfarin Glucuronate diffusion extracellular to periplasm
   S-4-Hydroxywarfarin Glucuronate [extracellular space] <=> S-4-Hydroxywarfarin Glucuronate [periplasm]

1009. Glucuronate transport in via proton symport S-4-Hydroxywarfarin Glucuronate, periplasmatic
   S-4-Hydroxywarfarin Glucuronate [periplasm] + H+ [periplasm] => S-4-Hydroxywarfarin Glucuronate [cytosol] + H+ [cytosol]

1010. beta-glucuronidase reaction product export S-4-Hydroxywarfarin, periplasmatic
   S-4-Hydroxywarfarin [cytosol] => S-4-Hydroxywarfarin [periplasm]

1011. S-4-Hydroxywarfarin diffusion extracellular to periplasm
   S-4-Hydroxywarfarin [extracellular space] <=> S-4-Hydroxywarfarin [periplasm]

1012. S-6-Hydroxywarfarin Glucuronate diffusion extracellular to periplasm
   S-6-Hydroxywarfarin Glucuronate [extracellular space] <=> S-6-Hydroxywarfarin Glucuronate [periplasm]

1013. Glucuronate transport in via proton symport S-6-Hydroxywarfarin Glucuronate, periplasmatic
   S-6-Hydroxywarfarin Glucuronate [periplasm] + H+ [periplasm] => S-6-Hydroxywarfarin Glucuronate [cytosol] + H+ [cytosol]

1014. beta-glucuronidase reaction product export S-6-Hydroxywarfarin, periplasmatic
   S-6-Hydroxywarfarin [cytosol] => S-6-Hydroxywarfarin [periplasm]

1015. S-6-Hydroxywarfarin diffusion extracellular to periplasm
   S-6-Hydroxywarfarin [extracellular space] <=> S-6-Hydroxywarfarin [periplasm]

1016. D-Tagaturonate diffusion extracellular to periplasm
   D-Tagaturonate [extracellular space] <=> D-Tagaturonate [periplasm]

1017. D-Tagaturonate transport via ABC system, periplasmatic
   ATP [cytosol] + H2O [cytosol] + D-Tagaturonate [periplasm] => ADP [cytosol] + H+ [cytosol] + phosphate [cytosol] + D-Tagaturonate [cytosol]

1018. N-(2-Methyl-3-Chlorophenyl)-Anthranilic Acid diffusion extracellular to periplasm
   N-(2-Methyl-3-Chlorophenyl)-Anthranilic Acid [extracellular space] <=> N-(2-Methyl-3-Chlorophenyl)-Anthranilic Acid [periplasm]

1019. Glucuronate transport in via proton symport N-(2-Methyl-3-Chlorophenyl)-Anthranilic Acid, periplasmatic
   H+ [periplasm] + N-(2-Methyl-3-Chlorophenyl)-Anthranilic Acid [periplasm] => H+ [cytosol] + N-(2-Methyl-3-Chlorophenyl)-Anthranilic Acid [cytosol]

1020. Taurine diffusion extracellular to periplasm
   Taurine [extracellular space] <=> Taurine [periplasm]

1021. taurine transport via ABC system, periplasmatic, EC 3.6.3.36
   ATP [cytosol] + H2O [cytosol] + Taurine [periplasm] => ADP [cytosol] + H+ [cytosol] + phosphate [cytosol] + Taurine [cytosol]

1022. Troglitazone Glucuronide diffusion extracellular to periplasm
   Troglitazone Glucuronide [extracellular space] <=> Troglitazone Glucuronide [periplasm]

1023. Glucuronate transport in via proton symport Troglitazone Glucuronide, periplasmatic
   H+ [periplasm] + Troglitazone Glucuronide [periplasm] => H+ [cytosol] + Troglitazone Glucuronide [cytosol]

1024. beta-glucuronidase reaction product export Troglitazone, periplasmatic
   Troglitazone [cytosol] => Troglitazone [periplasm]

1025. Troglitazone diffusion extracellular to periplasm
   Troglitazone [extracellular space] <=> Troglitazone [periplasm]

1026. Tetrahydrofolate secretion, periplasmatic
   5,6,7,8-Tetrahydrofolate [cytosol] => 5,6,7,8-Tetrahydrofolate [periplasm]

1027. 5,6,7,8-Tetrahydrofolate diffusion extracellular to periplasm
   5,6,7,8-Tetrahydrofolate [extracellular space] <=> 5,6,7,8-Tetrahydrofolate [periplasm]

1028. Thiamin diffusion extracellular to periplasm
   Thiamin [extracellular space] <=> Thiamin [periplasm]

1029. thiamine transport via ABC system, periplasmatic
   ATP [cytosol] + H2O [cytosol] + Thiamin [periplasm] => ADP [cytosol] + H+ [cytosol] + phosphate [cytosol] + Thiamin [cytosol]

1030. Thiamine export via diffusion, periplasmatic
   Thiamin [cytosol] => Thiamin [periplasm]

1031. L-threonine diffusion extracellular to periplasm
   L-threonine [extracellular space] <=> L-threonine [periplasm]

1032. L-threonine reversible transport via proton symport, periplasmatic
   H+ [periplasm] + L-threonine [periplasm] <=> H+ [cytosol] + L-threonine [cytosol]

1033. beta-glucuronidase reaction product export thiomethyl-sulphoxide-conjugate-acetaminophen, periplasmatic
   thiomethyl-sulphoxide-conjugate-acetaminophen [cytosol] => thiomethyl-sulphoxide-conjugate-acetaminophen [periplasm]

1034. thiomethyl-sulphoxide-conjugate-acetaminophen diffusion extracellular to periplasm
   thiomethyl-sulphoxide-conjugate-acetaminophen [extracellular space] <=> thiomethyl-sulphoxide-conjugate-acetaminophen [periplasm]

1035. Thymidine diffusion extracellular to periplasm
   Thymidine [extracellular space] <=> Thymidine [periplasm]

1036. Thymidine Transport in via Proton Symport Reversible, periplasmatic
   H+ [periplasm] + Thymidine [periplasm] <=> H+ [cytosol] + Thymidine [cytosol]

1037. Thymidine Transport in via Sodium Symport, periplasmatic
   Sodium [periplasm] + Thymidine [periplasm] => Sodium [cytosol] + Thymidine [cytosol]

1038. beta-glucuronidase reaction product export Tolfenamic Acid 1A, periplasmatic
   Tolfenamic Acid 1A [cytosol] => Tolfenamic Acid 1A [periplasm]

1039. Tolfenamic Acid 1A diffusion extracellular to periplasm
   Tolfenamic Acid 1A [extracellular space] <=> Tolfenamic Acid 1A [periplasm]

1040. beta-glucuronidase reaction product export Tolfenamic Acid 1B, periplasmatic
   Tolfenamic Acid 1B [cytosol] => Tolfenamic Acid 1B [periplasm]

1041. Tolfenamic Acid 1B diffusion extracellular to periplasm
   Tolfenamic Acid 1B [extracellular space] <=> Tolfenamic Acid 1B [periplasm]

1042. beta-glucuronidase reaction product export Tolfenamic Acid 1X, periplasmatic
   Tolfenamic Acid 1X [cytosol] => Tolfenamic Acid 1X [periplasm]

1043. Tolfenamic Acid 1X diffusion extracellular to periplasm
   Tolfenamic Acid 1X [extracellular space] <=> Tolfenamic Acid 1X [periplasm]

1044. beta-glucuronidase reaction product export Tolfenamic Acid 2A, periplasmatic
   Tolfenamic Acid 2A [cytosol] => Tolfenamic Acid 2A [periplasm]

1045. Tolfenamic Acid 2A diffusion extracellular to periplasm
   Tolfenamic Acid 2A [extracellular space] <=> Tolfenamic Acid 2A [periplasm]

1046. beta-glucuronidase reaction product export Tolfenamic Acid 2, periplasmatic
   Tolfenamic Acid 2 [cytosol] => Tolfenamic Acid 2 [periplasm]

1047. Tolfenamic Acid 2 diffusion extracellular to periplasm
   Tolfenamic Acid 2 [extracellular space] <=> Tolfenamic Acid 2 [periplasm]

1048. beta-glucuronidase reaction product export Tolfenamic Acid 3, periplasmatic
   Tolfenamic Acid 3 [cytosol] => Tolfenamic Acid 3 [periplasm]

1049. Tolfenamic Acid 3 diffusion extracellular to periplasm
   Tolfenamic Acid 3 [extracellular space] <=> Tolfenamic Acid 3 [periplasm]

1050. beta-glucuronidase reaction product export Tolfenamic Acid 4, periplasmatic
   Tolfenamic Acid 4 [cytosol] => Tolfenamic Acid 4 [periplasm]

1051. Tolfenamic Acid 4 diffusion extracellular to periplasm
   Tolfenamic Acid 4 [extracellular space] <=> Tolfenamic Acid 4 [periplasm]

1052. N-(2-Hydroxymethyl-3-Chlorophenyl)-Anthranilic Acid  diffusion extracellular to periplasm
   N-(2-Hydroxymethyl-3-Chlorophenyl)-Anthranilic Acid [extracellular space] <=> N-(2-Hydroxymethyl-3-Chlorophenyl)-Anthranilic Acid [periplasm]

1053. Glucuronate transport in via proton symport N-(2-Hydroxymethyl-3-Chlorophenyl)-Anthranilic Acid, periplasmatic
   H+ [periplasm] + N-(2-Hydroxymethyl-3-Chlorophenyl)-Anthranilic Acid [periplasm] => H+ [cytosol] + N-(2-Hydroxymethyl-3-Chlorophenyl)-Anthranilic Acid [cytosol]

1054. N-(2-Hydroxymethyl-3-Chloro-4-Hydroxyphenyl)-Anthranilic Acid  diffusion extracellular to periplasm
   N-(2-Hydroxymethyl-3-Chloro-4-Hydroxyphenyl)-Anthranilic Acid [extracellular space] <=> N-(2-Hydroxymethyl-3-Chloro-4-Hydroxyphenyl)-Anthranilic Acid [periplasm]

1055. Glucuronate transport in via proton symport N-(2-Hydroxymethyl-3-Chloro-4-Hydroxyphenyl)-Anthranilic Acid, periplasmatic
   H+ [periplasm] + N-(2-Hydroxymethyl-3-Chloro-4-Hydroxyphenyl)-Anthranilic Acid [periplasm] => H+ [cytosol] + N-(2-Hydroxymethyl-3-Chloro-4-Hydroxyphenyl)-Anthranilic Acid [cytosol]

1056. N-(2-Formyl-3-Chlorophenyl) Anthranilic Acid  diffusion extracellular to periplasm
   N-(2-Formyl-3-Chlorophenyl) Anthranilic Acid [extracellular space] <=> N-(2-Formyl-3-Chlorophenyl) Anthranilic Acid [periplasm]

1057. Glucuronate transport in via proton symport N-(2-Formyl-3-Chlorophenyl) Anthranilic Acid, periplasmatic
   H+ [periplasm] + N-(2-Formyl-3-Chlorophenyl) Anthranilic Acid [periplasm] => H+ [cytosol] + N-(2-Formyl-3-Chlorophenyl) Anthranilic Acid [cytosol]

1058. Tolfenamic Acid M4A diffusion extracellular to periplasm
   Tolfenamic Acid M4A [extracellular space] <=> Tolfenamic Acid M4A [periplasm]

1059. Glucuronate transport in via proton symport Tolfenamic Acid M4A, periplasmatic
   H+ [periplasm] + Tolfenamic Acid M4A [periplasm] => H+ [cytosol] + Tolfenamic Acid M4A [cytosol]

1060. N-(2-Methyl-3- Chloro-4-Hydroxyphenyl)-Anthranilic Acid  diffusion extracellular to periplasm
   N-(2-Methyl-3- Chloro-4-Hydroxyphenyl)-Anthranilic Acid [extracellular space] <=> N-(2-Methyl-3- Chloro-4-Hydroxyphenyl)-Anthranilic Acid [periplasm]

1061. Glucuronate transport in via proton symport N-(2-Methyl-3- Chloro-4-Hydroxyphenyl)-Anthranilic Acid, periplasmatic
   H+ [periplasm] + N-(2-Methyl-3- Chloro-4-Hydroxyphenyl)-Anthranilic Acid [periplasm] => H+ [cytosol] + N-(2-Methyl-3- Chloro-4-Hydroxyphenyl)-Anthranilic Acid [cytosol]

1062. Tolfenamic Acid M5A diffusion extracellular to periplasm
   Tolfenamic Acid M5A [extracellular space] <=> Tolfenamic Acid M5A [periplasm]

1063. Glucuronate transport in via proton symport Tolfenamic Acid M5A, periplasmatic
   H+ [periplasm] + Tolfenamic Acid M5A [periplasm] => H+ [cytosol] + Tolfenamic Acid M5A [cytosol]

1064. Tolfenamic Acid M5B diffusion extracellular to periplasm
   Tolfenamic Acid M5B [extracellular space] <=> Tolfenamic Acid M5B [periplasm]

1065. Glucuronate transport in via proton symport Tolfenamic Acid M5B, periplasmatic
   H+ [periplasm] + Tolfenamic Acid M5B [periplasm] => H+ [cytosol] + Tolfenamic Acid M5B [cytosol]

1066. N-(2-Methyl-3-Chloro-5-Hydroxyphenyl)-Anthranilic Acid  diffusion extracellular to periplasm
   N-(2-Methyl-3-Chloro-5-Hydroxyphenyl)-Anthranilic Acid [extracellular space] <=> N-(2-Methyl-3-Chloro-5-Hydroxyphenyl)-Anthranilic Acid [periplasm]

1067. Glucuronate transport in via proton symport N-(2-Methyl-3-Chloro-5-Hydroxyphenyl)-Anthranilic Acid, periplasmatic
   H+ [periplasm] + N-(2-Methyl-3-Chloro-5-Hydroxyphenyl)-Anthranilic Acid [periplasm] => H+ [cytosol] + N-(2-Methyl-3-Chloro-5-Hydroxyphenyl)-Anthranilic Acid [cytosol]

1068. beta-glucuronidase reaction product export N-(2-Methyl-3-Chloro-5-Hydroxyphenyl)-Anthranilic Acid, periplasmatic
   N-(2-Methyl-3-Chloro-5-Hydroxyphenyl)-Anthranilic Acid [cytosol] => N-(2-Methyl-3-Chloro-5-Hydroxyphenyl)-Anthranilic Acid [periplasm]

1069. N-(2-Carboxy-3-Chlorophenyl)-Anthranilic Acid  diffusion extracellular to periplasm
   N-(2-Carboxy-3-Chlorophenyl)-Anthranilic Acid [extracellular space] <=> N-(2-Carboxy-3-Chlorophenyl)-Anthranilic Acid [periplasm]

1070. Glucuronate transport in via proton symport N-(2-Carboxy-3-Chlorophenyl)-Anthranilic Acid, periplasmatic
   H+ [periplasm] + N-(2-Carboxy-3-Chlorophenyl)-Anthranilic Acid [periplasm] => H+ [cytosol] + N-(2-Carboxy-3-Chlorophenyl)-Anthranilic Acid [cytosol]

1071. N-(2-Methyl-3-Chloro-4-Metoxyphenyl)-Anthranilic Acid  diffusion extracellular to periplasm
   N-(2-Methyl-3-Chloro-4-Metoxyphenyl)-Anthranilic Acid [extracellular space] <=> N-(2-Methyl-3-Chloro-4-Metoxyphenyl)-Anthranilic Acid [periplasm]

1072. Glucuronate transport in via proton symport N-(2-Methyl-3-Chloro-4-Metoxyphenyl)-Anthranilic Acid, periplasmatic
   H+ [periplasm] + N-(2-Methyl-3-Chloro-4-Metoxyphenyl)-Anthranilic Acid [periplasm] => H+ [cytosol] + N-(2-Methyl-3-Chloro-4-Metoxyphenyl)-Anthranilic Acid [cytosol]

1073. beta-glucuronidase reaction product export Tolfenamic Acid, periplasmatic
   Tolfenamic Acid [cytosol] => Tolfenamic Acid [periplasm]

1074. Tolfenamic Acid diffusion extracellular to periplasm
   Tolfenamic Acid [extracellular space] <=> Tolfenamic Acid [periplasm]

1075. Telmisartan Glucuronide diffusion extracellular to periplasm
   Telmisartan Glucuronide [extracellular space] <=> Telmisartan Glucuronide [periplasm]

1076. Glucuronate transport in via proton symport Telmisartan Glucuronide, periplasmatic
   H+ [periplasm] + Telmisartan Glucuronide [periplasm] => H+ [cytosol] + Telmisartan Glucuronide [cytosol]

1077. beta-glucuronidase reaction product export Telmisartan, periplasmatic
   Telmisartan [cytosol] => Telmisartan [periplasm]

1078. Telmisartan diffusion extracellular to periplasm
   Telmisartan [extracellular space] <=> Telmisartan [periplasm]

1079. beta-glucuronidase reaction product export thiomethyl-conjugate-acetaminophen, periplasmatic
   thiomethyl-conjugate-acetaminophen [cytosol] => thiomethyl-conjugate-acetaminophen [periplasm]

1080. thiomethyl-conjugate-acetaminophen diffusion extracellular to periplasm
   thiomethyl-conjugate-acetaminophen [extracellular space] <=> thiomethyl-conjugate-acetaminophen [periplasm]

1081. Trimethylamine N-oxide diffusion extracellular to periplasm
   Trimethylamine N-oxide [extracellular space] <=> Trimethylamine N-oxide [periplasm]

1082. trimethylamine diffusion extracellular to periplasm
   trimethylamine [extracellular space] <=> trimethylamine [periplasm]

1083. Tolcapone N-Acetyl Amino Glucuronide diffusion extracellular to periplasm
   Tolcapone N-Acetyl Amino Glucuronide [extracellular space] <=> Tolcapone N-Acetyl Amino Glucuronide [periplasm]

1084. Glucuronate transport in via proton symport Tolcapone N-Acetyl Amino Glucuronide, periplasmatic
   H+ [periplasm] + Tolcapone N-Acetyl Amino Glucuronide [periplasm] => H+ [cytosol] + Tolcapone N-Acetyl Amino Glucuronide [cytosol]

1085. beta-glucuronidase reaction product export Tolcapone N-Acetyl Amino Metabolite, periplasmatic
   Tolcapone N-Acetyl Amino Metabolite [cytosol] => Tolcapone N-Acetyl Amino Metabolite [periplasm]

1086. Tolcapone N-Acetyl Amino Metabolite diffusion extracellular to periplasm
   Tolcapone N-Acetyl Amino Metabolite [extracellular space] <=> Tolcapone N-Acetyl Amino Metabolite [periplasm]

1087. Tolcapone Amine Glucuronide diffusion extracellular to periplasm
   Tolcapone Amine Glucuronide [extracellular space] <=> Tolcapone Amine Glucuronide [periplasm]

1088. Glucuronate transport in via proton symport Tolcapone Amine Glucuronide, periplasmatic
   H+ [periplasm] + Tolcapone Amine Glucuronide [periplasm] => H+ [cytosol] + Tolcapone Amine Glucuronide [cytosol]

1089. beta-glucuronidase reaction product export Tolcapone Amine Derivative, periplasmatic
   Tolcapone Amine Derivative [cytosol] => Tolcapone Amine Derivative [periplasm]

1090. Tolcapone Amine Derivative diffusion extracellular to periplasm
   Tolcapone Amine Derivative [extracellular space] <=> Tolcapone Amine Derivative [periplasm]

1091. Tolcapone 3-Beta-D-Glucuronide diffusion extracellular to periplasm
   Tolcapone 3-Beta-D-Glucuronide [extracellular space] <=> Tolcapone 3-Beta-D-Glucuronide [periplasm]

1092. Glucuronate transport in via proton symport Tolcapone 3-Beta-D-Glucuronide, periplasmatic
   H+ [periplasm] + Tolcapone 3-Beta-D-Glucuronide [periplasm] => H+ [cytosol] + Tolcapone 3-Beta-D-Glucuronide [cytosol]

1093. beta-glucuronidase reaction product export Tolcapone?Ñ?è, periplasmatic
   Tolcapone [cytosol] => Tolcapone [periplasm]

1094. Tolcapone?Ñ?è diffusion extracellular to periplasm
   Tolcapone [extracellular space] <=> Tolcapone [periplasm]

1095. beta-glucuronidase reaction product export Tempol Hydroxylamine, periplasmatic
   Tempol Hydroxylamine [cytosol] => Tempol Hydroxylamine [periplasm]

1096. Tempol Hydroxylamine diffusion extracellular to periplasm
   Tempol Hydroxylamine [extracellular space] <=> Tempol Hydroxylamine [periplasm]

1097. Tempol 1-O-Glucuronide And 4-O-Glucoside diffusion extracellular to periplasm
   Tempol 1-O-Glucuronide And 4-O-Glucoside [extracellular space] <=> Tempol 1-O-Glucuronide And 4-O-Glucoside [periplasm]

1098. Glucuronate transport in via proton symport Tempol 1-O-Glucuronide And 4-O-Glucoside, periplasmatic
   H+ [periplasm] + Tempol 1-O-Glucuronide And 4-O-Glucoside [periplasm] => H+ [cytosol] + Tempol 1-O-Glucuronide And 4-O-Glucoside [cytosol]

1099. Tempol 4-O-Glucuronide diffusion extracellular to periplasm
   Tempol 4-O-Glucuronide [extracellular space] <=> Tempol 4-O-Glucuronide [periplasm]

1100. Glucuronate transport in via proton symport Tempol 4-O-Glucuronide, periplasmatic
   H+ [periplasm] + Tempol 4-O-Glucuronide [periplasm] => H+ [cytosol] + Tempol 4-O-Glucuronide [cytosol]

1101. beta-glucuronidase reaction product export Tempol 4-O-Glucoside, periplasmatic
   Tempol 4-O-Glucoside [cytosol] => Tempol 4-O-Glucoside [periplasm]

1102. Tempol 4-O-Glucoside diffusion extracellular to periplasm
   Tempol 4-O-Glucoside [extracellular space] <=> Tempol 4-O-Glucoside [periplasm]

1103. Trehalose diffusion extracellular to periplasm
   Trehalose [extracellular space] <=> Trehalose [periplasm]

1104. trehalose transport via PEP:Pyr PTS, periplasmatic, EC 2.7.1.69
   Phosphoenolpyruvate [cytosol] + Trehalose [periplasm] => Pyruvate [cytosol] + alpha,alpha-Trehalose 6-phosphate [cytosol]

1105. L-tryptophan diffusion extracellular to periplasm
   L-tryptophan [extracellular space] <=> L-tryptophan [periplasm]

1106. L-tryptophan reversible transport via proton symport, periplasmatic
   H+ [periplasm] + L-tryptophan [periplasm] <=> H+ [cytosol] + L-tryptophan [cytosol]

1107. thiomethyl-sulphoxide-acetaminophen-glucuronide diffusion extracellular to periplasm
   thiomethyl-sulphoxide-acetaminophen-glucuronide [extracellular space] <=> thiomethyl-sulphoxide-acetaminophen-glucuronide [periplasm]

1108. Glucuronate transport in via proton symport thiomethyl-sulphoxide-acetaminophen-glucuronide, periplasmatic
   H+ [periplasm] + thiomethyl-sulphoxide-acetaminophen-glucuronide [periplasm] => H+ [cytosol] + thiomethyl-sulphoxide-acetaminophen-glucuronide [cytosol]

1109. thiosulfate(2-) diffusion extracellular to periplasm
   thiosulfate(2-) [extracellular space] <=> thiosulfate(2-) [periplasm]

1110. thiosulfate transport via ABC system, periplasmatic, EC 3.6.3.25
   ATP [cytosol] + H2O [cytosol] + thiosulfate(2-) [periplasm] => ADP [cytosol] + H+ [cytosol] + phosphate [cytosol] + thiosulfate(2-) [cytosol]

1111. tetradecanoate (n-C14:0) diffusion extracellular to periplasm
   tetradecanoate (n-C14:0) [extracellular space] <=> tetradecanoate (n-C14:0) [periplasm]

1112. Tetradecanoate transport via proton symport, periplasmatic
   H+ [periplasm] + tetradecanoate (n-C14:0) [periplasm] => H+ [cytosol] + tetradecanoate (n-C14:0) [cytosol]

1113. L-tyrosine diffusion extracellular to periplasm
   L-tyrosine [extracellular space] <=> L-tyrosine [periplasm]

1114. L-tyrosine reversible transport via proton symport, periplasmatic
   H+ [periplasm] + L-tyrosine [periplasm] <=> H+ [cytosol] + L-tyrosine [cytosol]

1115. uracil diffusion extracellular to periplasm
   uracil [extracellular space] <=> uracil [periplasm]

1116. uracil transport in via proton symport, periplasmatic
   H+ [periplasm] + uracil [periplasm] => H+ [cytosol] + uracil [cytosol]

1117. Uridine diffusion extracellular to periplasm
   Uridine [extracellular space] <=> Uridine [periplasm]

1118. Uridine Transport in via Proton Symport Reversible, periplasmatic
   H+ [periplasm] + Uridine [periplasm] <=> H+ [cytosol] + Uridine [cytosol]

1119. Uridine Transport in via Sodium Symport, periplasmatic
   Sodium [periplasm] + Uridine [periplasm] => Sodium [cytosol] + Uridine [cytosol]

1120. L-valine diffusion extracellular to periplasm
   L-valine [extracellular space] <=> L-valine [periplasm]

1121. L-valine transport via ABC system, periplasmatic
   ATP [cytosol] + H2O [cytosol] + L-valine [periplasm] => ADP [cytosol] + H+ [cytosol] + phosphate [cytosol] + L-valine [cytosol]

1122. L-valine reversible transport via proton symport, periplasmatic
   H+ [periplasm] + L-valine [periplasm] <=> H+ [cytosol] + L-valine [cytosol]

1123. Xanthine diffusion extracellular to periplasm
   Xanthine [extracellular space] <=> Xanthine [periplasm]

1124. xanthine transport in via proton symport, periplasmatic
   H+ [periplasm] + Xanthine [periplasm] => H+ [cytosol] + Xanthine [cytosol]

1125. aldehydo-D-xylose diffusion extracellular to periplasm
   aldehydo-D-xylose [extracellular space] <=> aldehydo-D-xylose [periplasm]

1126. D-xylose transport via ABC system, periplasmatic
   ATP [cytosol] + H2O [cytosol] + aldehydo-D-xylose [periplasm] => ADP [cytosol] + H+ [cytosol] + phosphate [cytosol] + aldehydo-D-xylose [cytosol]

1127. D-Xylose Reversible Transport, periplasmatic
   aldehydo-D-xylose [periplasm] <=> aldehydo-D-xylose [cytosol]

1128. Zinc diffusion extracellular to periplasm
   Zinc [extracellular space] <=> Zinc [periplasm]

1129. zinc transport via ABC system, periplasmatic, EC 3.6.3.5
   ATP [cytosol] + H2O [cytosol] + Zinc [periplasm] => ADP [cytosol] + H+ [cytosol] + phosphate [cytosol] + Zinc [cytosol]